The Consensus Genome-Scale Metabolic Model of Yeast (hongzhonglu/digital_cell_course): Alanine, aspartate and glutamate metabolism
Organism: Saccharomyces cerevisiae S288C
14 reactions and 16 genes.

reaction | equation | compartment | EC | gene rule | PMID
r_0218: aspartate transaminase | 2-oxoglutarate + L-aspartate <-> L-glutamate + oxaloacetate | peroxisome | 2.6.1.1 | AAT2 [YLR027C] | 9288922
r_0674: L-alanine transaminase | 2-oxoglutarate + L-alanine <-> L-glutamate + pyruvate | mitochondrion | 2.6.1.2 | ALT1 [YLR089C] | -
r_4336: Monoamide of a dicarboxylic acid amidohydrolase | H2O + 2-Oxoglutaramate <-> 2-oxoglutarate + ammonium | cytoplasm | 3.5.1.3 | NIT3 [YLR351C] | -
r_0068: 4-aminobutyrate transaminase | 2-oxoglutarate + gamma-aminobutyrate -> L-glutamate + succinic semialdehyde | cytoplasm | 2.6.1.19 | UGA1 [YGR019W] | 10590462
r_0216: aspartate transaminase | 2-oxoglutarate + L-aspartate <-> L-glutamate + oxaloacetate | cytoplasm | 2.6.1.1 | AAT2 [YLR027C] | 1859361
r_0470: glutamate dehydrogenase (NAD) | H2O + L-glutamate + NAD -> 2-oxoglutarate + ammonium + H+ + NADH | cytoplasm | 1.4.1.2 | GDH2 [YDL215C] | 14554197
r_0471: glutamate dehydrogenase (NADP) | 2-oxoglutarate + ammonium + H+ + NADPH -> H2O + L-glutamate + NADP(+) | cytoplasm | 1.4.1.4 | GDH3 [YAL062W] or GDH1 [YOR375C] | -
r_0476: glutamine synthetase | ammonium + ATP + L-glutamate -> ADP + H+ + L-glutamine + phosphate | cytoplasm | 6.3.1.2 | GLN1 [YPR035W] | 9611819
r_0211: asparagine synthase (glutamine-hydrolysing) | ATP + H2O + L-aspartate + L-glutamine -> AMP + diphosphate + H+ + L-asparagine + L-glutamate | cytoplasm | 6.3.5.4 | ASN2 [YGR124W] or ASN1 [YPR145W] | 9881155
r_0679: L-asparaginase | H2O + L-asparagine -> ammonium + L-aspartate | cytoplasm | 3.5.1.1 | ASP1 [YDR321W] | 8026756
r_4226: L-Alanine:2-oxoglutarate aminotransferase | 2-oxoglutarate + L-alanine <-> L-glutamate + pyruvate | cytoplasm | 2.6.1.2 | ALT2 [YDR111C] | -
r_0472: glutamate synthase (NADH2) | 2-oxoglutarate + H+ + L-glutamine + NADH -> 2 L-glutamate + NAD | cytoplasm | 1.4.1.14 | GLT1 [YDL171C] | 9657994
r_0477: glutamine-fructose-6-phosphate transaminase | D-fructose 6-phosphate + L-glutamine -> alpha-D-glucosamine 6-phosphate + L-glutamate | cytoplasm | 2.6.1.16 | YMR084W or GFA1 [YKL104C] | 2656689
r_1023: succinate-semialdehyde dehydrogenase (NADP) | H2O + NADP(+) + succinic semialdehyde -> 2 H+ + NADPH + succinate | cytoplasm | 1.2.1.16 | UGA2 [YBR006W] | 11031268